A KEGG organism pathway
Organism: Actinoplanes sp. OR16 (Prokaryotes > Bacteria > Actinomycetota > Actinoplanes)
The steps and any description are KEGG's general ones. This genome's genes are matched to them by orthology.
Only part of this genome's gene assignments is listed here.

Reactions
Chorismate => 2-Amino-2-deoxyisochorismate. 2-Amino-2-deoxyisochorismate + L-Glutamate <=> Chorismate + L-Glutamine (R08956, EC 2.6.1.86). Catalysed by 2-amino-4-deoxychorismate synthase: phzE1 (ACTI_38870).
(5S,6S)-6-Amino-5-hydroxycyclohexa-1,3-diene-1-carboxylate <=> (1R,6S)-6-Amino-5-oxocyclohex-2-ene-1-carboxylate (R09707, EC 5.3.3.17). Catalysed by trans-2,3-dihydro-3-hydroxyanthranilate isomerase: ACTI_15650.
Chorismate => Anthranilate. Chorismate + L-Glutamine <=> Anthranilate + Pyruvate + L-Glutamate (R00986, EC 4.1.3.27). Catalysed by anthranilate synthase component I: ACTI_36770.

This pathway is Phenazine biosynthesis - Actinoplanes sp. OR16.
KEGG pathway acte00405
Class: Metabolism > Biosynthesis of other secondary metabolites
